Pathway: Pyrimidine metabolism - Pantoea ananatis AJ13355
KEGG pathway paj00240
Organism: Pantoea ananatis AJ13355 (Prokaryotes > Bacteria > Enterobacteria > Pantoea)
Genes are placed on KEGG's reference pathway by orthology. The organism may not use every step.
Class: Metabolism > Nucleotide metabolism

De novo pyrimidine biosynthesis, glutamine (+ PRPP) => UMP (module M00051, complete in this genome):
1) L-Glutamine => Carbamoyl phosphate. 2 ATP + L-Glutamine + HCO3- + H2O <=> 2 ADP + Orthophosphate + L-Glutamate + Carbamoyl phosphate (R00575, EC 6.3.5.5). Catalysed by carbamoyl-phosphate synthase large subunit: carB (PAJ_0021); carbamoyl-phosphate synthase small subunit: carA (PAJ_0020).
2) Carbamoyl phosphate => N-Carbamoyl-L-aspartate. Carbamoyl phosphate + L-Aspartate <=> Orthophosphate + N-Carbamoyl-L-aspartate (R01397, EC 2.1.3.2). Catalysed by aspartate carbamoyltransferase catalytic subunit: pyrB (PAJ_3636); aspartate carbamoyltransferase regulatory subunit: pyrI (PAJ_3635).
3) N-Carbamoyl-L-aspartate <=> (S)-Dihydroorotate. (S)-Dihydroorotate + H2O <=> N-Carbamoyl-L-aspartate (R01993, EC 3.5.2.3). Catalysed by dihydroorotase: pyrC (PAJ_0799), PAJ_2236, PAJ_2716.
4) (S)-Dihydroorotate <=> Orotate. (S)-Dihydroorotate + Quinone <=> Orotate + Hydroquinone (R01868, EC 1.3.5.2). Catalysed by dihydroorotate dehydrogenase: pyrD (PAJ_0704).
5) Orotate + 5-Phospho-alpha-D-ribose 1-diphosphate <=> Orotidine 5'-phosphate. Orotidine 5'-phosphate + Diphosphate <=> Orotate + 5-Phospho-alpha-D-ribose 1-diphosphate (R01870, EC 2.4.2.10). Catalysed by orotate phosphoribosyltransferase: pyrE (PAJ_3126).
6) Orotidine 5'-phosphate => UMP. Orotidine 5'-phosphate <=> UMP + CO2 (R00965, EC 4.1.1.23). Catalysed by orotidine-5'-phosphate decarboxylase: pyrF (PAJ_1372).

Pyrimidine deoxyribonucleotide biosynthesis, UDP => dTTP (module M00938, complete in this genome):
1) UDP => dUDP. dUDP + Thioredoxin disulfide + H2O <=> Thioredoxin + UDP (R02018, EC 1.17.4.1). Catalysed by ribonucleoside-diphosphate reductase alpha chain: nrdA (PAJ_1904), nrdE (PAJ_2265); ribonucleoside-diphosphate reductase beta chain: nrdB (PAJ_1905), nrdF (PAJ_2266).
2) dUDP <=> dUTP. ATP + dUDP <=> ADP + dUTP (R02331, EC 2.7.4.6). Catalysed by nucleoside-diphosphate kinase: ndk (PAJ_2149).
3) dUTP => dUMP. dUTP + H2O <=> dUMP + Diphosphate (R02100, EC 3.6.1.23). Catalysed by dUTP diphosphatase: dut (PAJ_3124).
4) dUMP => dTMP. dUMP + 5,10-Methylenetetrahydrofolate <=> Dihydrofolate + dTMP (R02101, EC 2.1.1.45). Catalysed by thymidylate synthase: thyA (PAJ_2389).
5) dTMP => dTDP. ATP + dTMP <=> ADP + dTDP (R02094, EC 2.7.4.9). Catalysed by dTMP kinase: tmk (PAJ_0834).
6) dTDP <=> dTTP. ATP + dTDP <=> ADP + dTTP (R02093, EC 2.7.4.6). Catalysed by nucleoside-diphosphate kinase: ndk.

Pyrimidine ribonucleotide biosynthesis, UMP => UDP/UTP,CDP/CTP (module M00052, complete in this genome):
1) UMP <=> UDP. ATP + UMP <=> ADP + UDP (R00158, EC 2.7.4.22). Catalysed by uridylate kinase: pyrH (PAJ_0141).
2) UDP <=> UTP. ATP + UDP <=> ADP + UTP (R00156, EC 2.7.4.6). Catalysed by nucleoside-diphosphate kinase: ndk.
3) UTP => CTP. ATP + UTP + Ammonia <=> ADP + Orthophosphate + CTP (R00571, EC 6.3.4.2). Catalysed by CTP synthase: pyrG (PAJ_2350). Alternatively: ATP + UTP + L-Glutamine + H2O <=> ADP + Orthophosphate + CTP + L-Glutamate (R00573, EC 6.3.4.2). Catalysed by CTP synthase: pyrG.
4) CTP <=> CDP. ATP + CDP <=> ADP + CTP (R00570, EC 2.7.4.6). Catalysed by nucleoside-diphosphate kinase: ndk.

Pyrimidine degradation, uracil => 3-hydroxypropanoate (module M00939, complete in this genome):
1) Uracil => (Z)-3-Ureidoacrylate peracid. Uracil + Reduced FMN + Oxygen <=> (Z)-3-Ureidoacrylate peracid + FMN (R09936, EC 1.14.99.46). Catalysed by pyrimidine oxygenase: ycdM (PAJ_p0253); flavin reductase: ycdH (PAJ_p0248).
2) (Z)-3-Ureidoacrylate peracid => (Z)-3-Peroxyaminoacrylate. (Z)-3-Ureidoacrylate peracid + H2O <=> (Z)-3-Peroxyaminoacrylate + Carbamate (R09947, EC 3.5.1.110). Catalysed by ureidoacrylate peracid hydrolase: ycdL (PAJ_p0252).
3) (Z)-3-Peroxyaminoacrylate <=> Aminoacrylate (R09982). Catalysed by aminoacrylate peracid reductase: ycdK (PAJ_p0251).
4) Aminoacrylate => 3-Oxopropanoate. Aminoacrylate + H2O <=> 3-Oxopropanoate + Ammonia (R09983, EC 3.5.1.-). Catalysed by aminoacrylate hydrolase: ycdJ (PAJ_p0250).
5) 3-Oxopropanoate => 3-Hydroxypropanoate. 3-Hydroxypropanoate + NADP+ <=> 3-Oxopropanoate + NADPH + H+ (R09289, EC 1.1.1.-). Catalysed by 3-hydroxypropanoate dehydrogenase: ycdI (PAJ_3256), ycdI (PAJ_p0249); 3-hydroxy acid dehydrogenase / malonic semialdehyde reductase: ydfG (PAJ_1297).

Deoxyribonucleotide biosynthesis, ADP/GDP/CDP/UDP => dATP/dGTP/dCTP/dUTP (module M00053, complete in this genome):
1) ADP => dADP. dADP + Thioredoxin disulfide + H2O <=> Thioredoxin + ADP (R02017, EC 1.17.4.1). Catalysed by ribonucleoside-diphosphate reductase alpha chain: nrdA, nrdE; ribonucleoside-diphosphate reductase beta chain: nrdB, nrdF.
2) dADP => dATP. ATP + dADP <=> ADP + dATP (R01137, EC 2.7.4.6). Catalysed by nucleoside-diphosphate kinase: ndk.
3) New starting compound: GDP => dGDP. dGDP + Thioredoxin disulfide + H2O <=> GDP + Thioredoxin (R02019, EC 1.17.4.1). Catalysed by ribonucleoside-diphosphate reductase alpha chain: nrdA, nrdE; ribonucleoside-diphosphate reductase beta chain: nrdB, nrdF.
4) dGDP => dGTP. ATP + dGDP <=> ADP + dGTP (R01857, EC 2.7.4.6). Catalysed by nucleoside-diphosphate kinase: ndk.
5) New starting compound: CDP => dCDP. dCDP + Thioredoxin disulfide + H2O <=> Thioredoxin + CDP (R02024, EC 1.17.4.1). Catalysed by ribonucleoside-diphosphate reductase alpha chain: nrdA, nrdE; ribonucleoside-diphosphate reductase beta chain: nrdB, nrdF.
6) dCDP <=> dCTP. ATP + dCDP <=> ADP + dCTP (R02326, EC 2.7.4.6). Catalysed by nucleoside-diphosphate kinase: ndk.
7) New starting compound: UDP => dUDP. Reaction R02018 (nrdA, nrdE, nrdB, nrdF), as in step 1 of module M00938.
8) dUDP <=> dUTP. Reaction R02331 (ndk), as in step 2 of module M00938.

Further reactions:
Uracil => UMP. UMP + Diphosphate <=> Uracil + 5-Phospho-alpha-D-ribose 1-diphosphate (R00966, EC 2.4.2.9). Catalysed by uracil phosphoribosyltransferase: upp (PAJ_2113).
UMP => Uridine. UMP + H2O <=> Uridine + Orthophosphate (R00963, EC 3.1.3.5, 3.1.3.-). Catalysed by 5'-nucleotidase: nagD (PAJ_0465); 5'/3'-nucleotidase: surE (PAJ_2320); pyrimidine 5'-nucleotidase: yjjG (PAJ_3752); 5'-nucleotidase / UDP-sugar diphosphatase: ushA (PAJ_0362).
Uridine => UMP. ATP + Uridine <=> ADP + UMP (R00964, EC 2.7.1.48). Catalysed by uridine kinase: udk (PAJ_1804).
UMP => Uracil. UMP + H2O <=> Uracil + D-Ribose 5-phosphate (R12955, EC 3.2.2.10). Catalysed by pyrimidine/purine-5'-nucleotide nucleosidase: ygdH (PAJ_2368).
Uridine => UMP. UTP + Uridine <=> UDP + UMP (R00967). Catalysed by uridine kinase: udk.
Uridine => UMP. GTP + Uridine <=> GDP + UMP (R00968, EC 2.7.1.48). Catalysed by uridine kinase: udk.
Uridine => UMP. ITP + Uridine <=> IDP + UMP (R00970). Catalysed by uridine kinase: udk.
Uridine <=> Uracil. Uridine + Orthophosphate <=> Uracil + alpha-D-Ribose 1-phosphate (R01876, EC 2.4.2.2, 2.4.2.3). Catalysed by uridine phosphorylase: udp (PAJ_3348); purine/pyrimidine-nucleoside phosphorylase: yaiE (PAJ_0272).
Uridine => UMP. dGTP + Uridine <=> dGDP + UMP (R01880). Catalysed by uridine kinase: udk.
Uridine => UMP. dTTP + Uridine <=> dTDP + UMP (R02097). Catalysed by uridine kinase: udk.
Uridine => UMP. dCTP + Uridine <=> dCDP + UMP (R02327). Catalysed by uridine kinase: udk.
Uridine => UMP. dUTP + Uridine <=> dUDP + UMP (R02332). Catalysed by uridine kinase: udk.
dUMP => dUDP. ATP + dUMP <=> ADP + dUDP (R02098, EC 2.7.4.9). Catalysed by dTMP kinase: tmk.
dUMP => Deoxyuridine. dUMP + H2O <=> Deoxyuridine + Orthophosphate (R02102, EC 3.1.3.5, 3.1.3.89, 3.1.3.-). Catalysed by 5'-nucleotidase: nagD; 5'/3'-nucleotidase: surE; 5'-deoxynucleotidase: yfbR (PAJ_1927); pyrimidine 5'-nucleotidase: yjjG; 5'-nucleotidase / UDP-sugar diphosphatase: ushA.
Deoxyuridine => dUMP. ATP + Deoxyuridine <=> ADP + dUMP (R02099, EC 2.7.1.21). Catalysed by thymidine kinase: tdk (PAJ_1412).
Deoxyuridine <=> Uracil. Deoxyuridine + Orthophosphate <=> Uracil + 2-Deoxy-D-ribose 1-phosphate (R02484, EC 2.4.2.3, 2.4.2.4). Catalysed by uridine phosphorylase: udp; thymidine phosphorylase: deoA (PAJ_2547).
dTMP => Thymidine. dTMP + H2O <=> Thymidine + Orthophosphate (R01569, EC 3.1.3.5, 3.1.3.89, 3.1.3.-). Catalysed by 5'-nucleotidase: nagD; 5'/3'-nucleotidase: surE; 5'-deoxynucleotidase: yfbR; pyrimidine 5'-nucleotidase: yjjG; 5'-nucleotidase / UDP-sugar diphosphatase: ushA.
Thymidine => dTMP. ATP + Thymidine <=> ADP + dTMP (R01567, EC 2.7.1.21). Catalysed by thymidine kinase: tdk.
dTMP => Thymine. dTMP + H2O <=> Thymine + 2-Deoxy-D-ribose 1-phosphate (R12956, EC 3.2.2.10). Catalysed by pyrimidine/purine-5'-nucleotide nucleosidase: ygdH.
Thymidine <=> Thymine + 2-Deoxy-D-ribose 1-phosphate. Thymidine + Orthophosphate <=> Thymine + 2-Deoxy-D-ribose 1-phosphate (R01570, EC 2.4.2.2, 2.4.2.4). Catalysed by thymidine phosphorylase: deoA; purine/pyrimidine-nucleoside phosphorylase: yaiE.
dTTP => dTMP. dTTP + H2O <=> dTMP + Diphosphate (R11323, EC 3.6.1.9, 3.6.1.-). Catalysed by nucleoside triphosphate diphosphatase: mazG (PAJ_2351); nucleoside triphosphate pyrophosphatase: yhdE (PAJ_2788).
Ureidoacrylate => Aminoacrylate + Carbamate. Ureidoacrylate + H2O <=> Aminoacrylate + Carbamate (R09980, EC 3.5.1.110). Catalysed by ureidoacrylate peracid hydrolase: ycdL.
UTP => UMP. UTP + H2O <=> UMP + Diphosphate (R00662, EC 3.6.1.9, 3.6.1.-). Catalysed by nucleoside triphosphate diphosphatase: mazG; nucleoside triphosphate pyrophosphatase: yhdE; UTP pyrophosphatase: ygjP (PAJ_2683).
UTP => dUTP. UTP + Formate <=> dUTP + CO2 + H2O (R11635, EC 1.1.98.6). Catalysed by ribonucleoside-triphosphate reductase (formate): nrdD (PAJ_3622).
CTP => CMP. CTP + H2O <=> CMP + Diphosphate (R00515, EC 3.6.1.9, 3.6.1.-). Catalysed by nucleoside triphosphate diphosphatase: mazG; nucleoside triphosphate pyrophosphatase: yhdE.
CMP => Cytosine. CMP + H2O <=> Cytosine + D-Ribose 5-phosphate (R00510, EC 3.2.2.10). Catalysed by pyrimidine/purine-5'-nucleotide nucleosidase: ygdH.
Cytosine => Uracil. Cytosine + H2O <=> Uracil + Ammonia (R00974, EC 3.5.4.1). Catalysed by cytosine/creatinine deaminase: codA (PAJ_2886).
Cytosine <=> Cytidine. Cytidine + Orthophosphate <=> Cytosine + alpha-D-Ribose 1-phosphate (R02296, EC 2.4.2.2). Catalysed by purine/pyrimidine-nucleoside phosphorylase: yaiE.
Cytidine => CMP. ATP + Cytidine <=> ADP + CMP (R00513, EC 2.7.1.48). Catalysed by uridine kinase: udk.
CMP => Cytidine. CMP + H2O <=> Cytidine + Orthophosphate (R00511, EC 3.1.3.5, 3.1.3.-). Catalysed by 5'-nucleotidase: nagD; 5'/3'-nucleotidase: surE; pyrimidine 5'-nucleotidase: yjjG; 5'-nucleotidase / UDP-sugar diphosphatase: ushA.
Cytidine => CMP. UTP + Cytidine <=> UDP + CMP (R00516). Catalysed by uridine kinase: udk.
CMP <=> CDP. ATP + CMP <=> ADP + CDP (R00512, EC 2.7.4.25). Catalysed by CMP/dCMP kinase: cmk (PAJ_0675).
dCMP => Deoxycytidine. dCMP + H2O <=> Deoxycytidine + Orthophosphate (R01664, EC 3.1.3.5, 3.1.3.89, 3.1.3.-). Catalysed by 5'-nucleotidase: nagD; 5'/3'-nucleotidase: surE; 5'-deoxynucleotidase: yfbR; pyrimidine 5'-nucleotidase: yjjG; 5'-nucleotidase / UDP-sugar diphosphatase: ushA.
dCMP <=> dCDP. ATP + dCMP <=> ADP + dCDP (R01665, EC 2.7.4.25). Catalysed by CMP/dCMP kinase: cmk.
2'-Deoxy-5-hydroxymethylcytidine-5'-diphosphate => 2'-Deoxy-5-hydroxymethylcytidine-5'-triphosphate. 2'-Deoxy-5-hydroxymethylcytidine-5'-diphosphate + ATP <=> 2'-Deoxy-5-hydroxymethylcytidine-5'-triphosphate + ADP (R00139, EC 2.7.4.6). Catalysed by nucleoside-diphosphate kinase: ndk.
Deoxycytidine => Deoxyuridine. Deoxycytidine + H2O <=> Deoxyuridine + Ammonia (R02485, EC 3.5.4.5). Catalysed by cytidine deaminase: cdd (PAJ_1830).
dCTP => dUTP. dCTP + H2O <=> dUTP + Ammonia (R02325, EC 3.5.4.13). Catalysed by dCTP deaminase: dcd (PAJ_1803).
Cytidine => CMP. GTP + Cytidine <=> GDP + CMP (R00517, EC 2.7.1.48). Catalysed by uridine kinase: udk.
Cytidine => CMP. dATP + Cytidine <=> dADP + CMP (R01548). Catalysed by uridine kinase: udk.
Cytidine => Uridine. Cytidine + H2O <=> Uridine + Ammonia (R01878, EC 3.5.4.5). Catalysed by cytidine deaminase: cdd.
Cytidine => CMP. dGTP + Cytidine <=> dGDP + CMP (R02091). Catalysed by uridine kinase: udk.
Cytidine => CMP. dCTP + Cytidine <=> dCDP + CMP (R02371). Catalysed by uridine kinase: udk.
Cytidine => CMP. dUTP + Cytidine <=> dUDP + CMP (R02372). Catalysed by uridine kinase: udk.
CTP => dCTP. CTP + Formate <=> dCTP + CO2 + H2O (R11636, EC 1.1.98.6). Catalysed by ribonucleoside-triphosphate reductase (formate): nrdD.
5-Methylcytosine => Thymine. 5-Methylcytosine + H2O <=> Thymine + Ammonia (R01411, EC 3.5.4.1). Catalysed by cytosine/creatinine deaminase: codA.
2',3'-Cyclic UMP => 3'-UMP. 2',3'-Cyclic UMP + H2O <=> 3'-UMP (R03538, EC 3.1.4.16). Catalysed by 2',3'-cyclic-nucleotide 2'-phosphodiesterase / 3'-nucleotidase: cpdB (PAJ_2745).
3'-UMP => Uridine. 3'-UMP + H2O <=> Uridine + Orthophosphate (R01877, EC 3.1.3.6). Catalysed by 2',3'-cyclic-nucleotide 2'-phosphodiesterase / 3'-nucleotidase: cpdB; 5'/3'-nucleotidase: surE.
2',3'-Cyclic CMP => 3'-CMP. 2',3'-Cyclic CMP + H2O <=> 3'-CMP (R03929, EC 3.1.4.16). Catalysed by 2',3'-cyclic-nucleotide 2'-phosphodiesterase / 3'-nucleotidase: cpdB.
3'-CMP => Cytidine. 3'-CMP + H2O <=> Cytidine + Orthophosphate (R02370, EC 3.1.3.6). Catalysed by 2',3'-cyclic-nucleotide 2'-phosphodiesterase / 3'-nucleotidase: cpdB; 5'/3'-nucleotidase: surE.

Compounds on the reference map, across all species:
UDP; DNA; RNA; CMP; CTP; L-Glutamine; UTP; Urea; beta-Alanine; UMP; Uracil; CDP; 5-Phospho-alpha-D-ribose 1-diphosphate; Carbamoyl phosphate; Thymine; Thymidine; 3-Oxopropanoate; dCMP; Orotate; Uridine; (S)-Dihydroorotate; dTDP; dTMP; dUMP; Cytosine; Malonate; 5,6-Dihydrouracil; N-Carbamoyl-L-aspartate; dCTP; dTTP; dUTP; Cytidine; Deoxyuridine; 2-Deoxy-D-ribose 1-phosphate; dCDP; Barbiturate; Deoxycytidine; 3',5'-Cyclic CMP; 3-Hydroxypropanoate; Orotidine 5'-phosphate; Pseudouridine 5'-phosphate; (R)-3-Amino-2-methylpropanoate; dUDP; 3'-UMP; Carbamate; Pseudouridine; Methylmalonate; 2',3'-Cyclic CMP; 2',3'-Cyclic UMP; 5-Methylcytosine; 3-Ureidopropionate; 5-Hydroxymethyldeoxycytidylate; 5-Methylbarbiturate; 3'-CMP; P1,P4-Bis(5'-uridyl) tetraphosphate; 2'-Deoxy-5-hydroxymethylcytidine-5'-diphosphate; 2'-Deoxy-5-hydroxymethylcytidine-5'-triphosphate; 3-Oxo-3-ureidopropanoate; (Z)-3-Ureidoacrylate peracid; (Z)-3-Peroxyaminoacrylate; Aminoacrylate; Ureidoacrylate; 3-Oxo-3-ureidoisobutyrate; (R)-5,6-Dihydrothymine; (R)-3-Ureidoisobutyrate; 3',5'-Cyclic UMP

Modules complete in this genome:
De novo pyrimidine biosynthesis, glutamine (+ PRPP) => UMP (M00051)
Pyrimidine ribonucleotide biosynthesis, UMP => UDP/UTP,CDP/CTP (M00052)
Deoxyribonucleotide biosynthesis, ADP/GDP/CDP/UDP => dATP/dGTP/dCTP/dUTP (M00053)
Pyrimidine deoxyribonucleotide biosynthesis, UDP => dTTP (M00938)
Pyrimidine degradation, uracil => 3-hydroxypropanoate (M00939)

Related pathways:
Pentose phosphate pathway; Arginine biosynthesis; Alanine, aspartate and glutamate metabolism; Valine, leucine and isoleucine degradation; beta-Alanine metabolism
